One subsystem of EMBL GEMs Clostridium asparagiforme DSM 15981, a genome-scale metabolic model of Clostridium asparagiforme DSM 15981: 9 reactions and 1 gene.
The model file names no subsystems; reactions are grouped by the subsystem or pathway that their identifiers have in BiGG, VMH, KEGG or MetaCyc, so a group may be only a fragment of its pathway.

reaction | equation | compartment | EC | gene rule | PMID
3OXOADPt LPAREN ex RPAREN | 3-Oxoadipate [extracellular space] <=> 3-Oxoadipate [periplasm] | several | - | - | -
4-hydroxybenzaldehyde transport via diffusion (extracellular to periplasm) | 4-Hydroxybenzaldehyde [extracellular space] <=> 4-Hydroxybenzaldehyde [periplasm] | several | - | - | -
Benzyl alcohol transport via diffusion (extraorganism to periplasm) | Benzyl alcohol [periplasm] <=> Benzyl alcohol [extracellular space] | several | - | - | -
Fe-enterobactin transport via ton system (extracellular) | Fe-enterobactin [extracellular space] + H+ [periplasm] => H+ [cytosol] + Fe-enterobactin [periplasm] | several | - | - | -
Guanine transport via diffusion (extracellular to periplasm) | Guanine [extracellular space] <=> Guanine [periplasm] | several | - | - | -
Hexadecanoate transport via facilitated irreversible diffusion (extracellular to periplasm) | Hexadecanoate (n-C16:0) [extracellular space] => Hexadecanoate (n-C16:0) [periplasm] | several | - | - | -
4-hydroxyphenylacetate transport via diffusion (extracellular to periplasm) | 4-Hydroxyphenylacetate [extracellular space] <=> 4-Hydroxyphenylacetate [periplasm] | several | - | NQ535_RS28220 [WP_007708288_1] | -
MaltoseMaltotriose transport via diffusion (extracellular to periplasm) irreversible | Maltose [extracellular space] => Maltose [periplasm] | several | - | - | -
Salmochelin S4 Fe III transport via ton system extracellular | H+ [periplasm] + Salmochelin-S4-Fe-III [extracellular space] => H+ [cytosol] + Salmochelin-S4-Fe-III [periplasm] | several | - | - | -

Subsystem: Transport, Outer Membrane